One subsystem of Unified Creole Potato Metabolic Model (oquinterol/GEMs-Phureja-Creole), a genome-scale metabolic model of an organism or community that the file does not name: 3 reactions and 15 genes.
The model file names no subsystems; reactions are grouped by the subsystem or pathway that their identifiers have in BiGG, VMH, KEGG or MetaCyc, so a group may be only a fragment of its pathway.

reaction | equation | compartment | EC | gene rule | PMID
(Z)-hexadec-11-enoyl-[acyl-carrier protein]:malonyl-[acyl-carrier protein] C-acyltransferase (decarboxylating) | Malonyl-acyl-carrierprotein- + O-(S-9Z-hexadecenoylpantetheine-4'-phosphoryl)-L-serine residue <-> CO2 + ACP + 3-oxo-cis-vaccenoyl-ACPs | d0 | 2.3.1.179 | g115972.t1 or g115973.t1 or g116712.t1 or g116718.t1 or KAS1 or KAS1 or KAS1 or g204239.t1 or KAS1 or g47796.t1 | -
RXN-9555 | H2O + Cis-vaccenoyl-ACPs <-> H+ + ACP + (11Z)-octadec-11-enoate | d0 | 3.1.2.14 | g102016.t1 or FATB or FATB or g44812.t1 or g69672.t1 or g70141.t1 | -
1.3.1.9-RXN | NAD + Cis-vaccenoyl-ACPs <-> NADH + H+ + a ( 2-trans-11-cis)-octadeca-2,11-dienoyl-[acyl-carrier protein] | d0 | 1.3.1.9 | g1052.t1 or g174673.t1 or g247.t1 | -

Subsystem: cis-vaccenate biosynthesis